ecoli_k12_genome (kshitijtandon/fisabio-gapseq-workshop): 5-methylbenzimidazolyl adenosylcobamide biosynthesis from adenosylcobinamide-GDP
Organism: an organism or community that the file does not name
6 reactions and 3 genes.

- Nicotinate ribonucleotide + Dimethylbenzimidazole <=> H+ + Niacin + alpha-Ribazole 5'-phosphate in the cytosol. Nicotinate-nucleotide:dimethylbenzimidazole phospho-D-ribosyltransferase (EC 2.4.2.21), encoded by NP_416495.1. KEGG R04148; MetaNetX MNXR101979.
- H2O + alpha-Ribazole 5'-phosphate => Phosphate + alpha-Ribazole in the cytosol. alpha-ribazole 5-phosphate phosphatase (EC 3.1.3.73), encoded by NP_415171.1. KEGG R04594; MetaNetX MNXR104116.
- alpha-Ribazole + Adenosylcobinamide-GDP <=> H+ + GMP + Calomide in the cytosol. Adenosylcobalamin 5'-phosphate synthase (EC 2.7.8.26), encoded by NP_416496.1. KEGG R05223; MetaNetX MNXR95469.
- Nicotinate ribonucleotide + 5-hydroxybenzimidazole => H+ + Niacin + N1-(5-Phospho-alpha-D-ribosyl)-5-hydroxybenzimidazole in the cytosol. Nicotinate-nucleotide 5-hydroxybenzimidazole phosphoribosyltransferase (EC 2.4.2.21), encoded by NP_416495.1.
- Adenosylcobinamide-GDP + N1-(5-Phospho-alpha-D-ribosyl)-5-hydroxybenzimidazole => H+ + GMP + Coalpha-[alpha-(5-hydroxybenzimidazolyl)]-Cobeta-adenosylcobamide 5'-phosphate in the cytosol. adenosylcobinamide-GDP ribazoletransferase (EC 2.7.8.26), encoded by NP_416496.1.
- H2O + Coalpha-[alpha-(5-hydroxybenzimidazolyl)]-Cobeta-adenosylcobamide 5'-phosphate => Phosphate + Coalpha-[alpha-(5-hydroxybenzimidazolyl)]-Cobeta-adenosylcobamide in the cytosol. adenosylcobalamin/?-ribazole phosphatase (EC 3.1.3.73), encoded by NP_415171.1.

Genes: NP_416495.1, NP_415171.1, NP_416496.1